Skeletal Muscle ['T1(81375)'] (ACabbia/tissueModels-distance): Blood Group Biosynthesis
Organism: an organism or community that the file does not name
28 reactions and 9 genes.
The model file names no subsystems; reactions are grouped by the subsystem or pathway that their identifiers have in BiGG, VMH, KEGG or MetaCyc, so a group may be only a fragment of its pathway.

1. UDP-GlcNAc:betaGal beta-1,3-N-acetylglucosaminyltransferase 5 (B3GNT51g)
   beta-D-galactosyl-(1->4)-beta-D-glucosyl-(1<->1)-N-acylsphingosine + UDP-N-acetyl-alpha-D-glucosamine(2-) → N-acetyl-beta-D-glucosaminyl-(1->3)-beta-D-galactosyl-(1->4)-beta-D-glucosylceramide + H+ + UDP(3-)  (Golgi apparatus)
   Genes: HGNC:15684

2. Beta galactosyltransferase (B3GALTg)
   N-acetyl-beta-D-glucosaminyl-(1->3)-beta-D-galactosyl-(1->4)-beta-D-glucosylceramide + UDP-D-galactose(2-) → Lc4Cer + H+ + UDP(3-)  (Golgi apparatus)

3. Galactoside 2-alpha-L-fucosyltransferase 1 (FUT12g), EC 2.4.1.69
   Lc4Cer + GDP-L-fucose(2-) → alpha-L-Fuc-(1->2)-beta-D-Gal-(1->3)-beta-D-GlcNAc-(1->4)-beta-D-Gal-(1->4)-beta-D-Glc-(1->1')-Cer + GDP(3-) + H+  (Golgi apparatus)
   Genes: HGNC:4012

4. ABO blood group (transferase A, alpha 1-3-N-acetylgalactosaminyltransferase; transferase B, alpha 1-3-galactosyltransferase) (ABO1g)
   alpha-L-Fuc-(1->2)-beta-D-Gal-(1->3)-beta-D-GlcNAc-(1->4)-beta-D-Gal-(1->4)-beta-D-Glc-(1->1')-Cer + UDP-N-acetyl-D-galactosamine(2-) → alpha-D-GalNAc-(1->3)-[alpha-L-Fuc-(1->2)]-beta-D-Gal-(1->3)-beta-D-GlcNAc-(1->3)-beta-D-Gal-(1->4)-beta-D-Glc-(1->1')-Cer + H+ + UDP(3-)  (Golgi apparatus)
   Genes: HGNC:79

5. UDP-GlcNAc:betaGal beta-1,3-N-acetylglucosaminyltransferase 3, Golgi apparatus (B3GNT311g)
   alpha-D-GalNAc-(1->3)-[alpha-L-Fuc-(1->2)]-beta-D-Gal-(1->3)-beta-D-GlcNAc-(1->3)-beta-D-Gal-(1->4)-beta-D-Glc-(1->1')-Cer + UDP-D-galactose(2-) → alpha-D-GalNAc-(1->3)-[alpha-L-Fuc-(1->2)]-beta-D-Gal-(1->3)-beta-D-GlcNAc-(1->3)-alpha-D-Gal-(1->4)-beta-D-Gal-(1->4)-beta-D-Glc-(1->1')-Cer + H+ + UDP(3-)  (Golgi apparatus)
   Genes: HGNC:13528

6. Galactoside 2-alpha-L-fucosyltransferase 1 (FUT15g)
   alpha-D-GalNAc-(1->3)-[alpha-L-Fuc-(1->2)]-beta-D-Gal-(1->3)-beta-D-GlcNAc-(1->3)-alpha-D-Gal-(1->4)-beta-D-Gal-(1->4)-beta-D-Glc-(1->1')-Cer + GDP-L-fucose(2-) → alpha-Fuc-(1->2)-[alpha-Fuc-(1->2)-beta-Gal-(1->3)-alpha-GalNAc-(1->3)]-beta-Gal-(1->4)-beta-GlcNAc-(1->3)-beta-Gal-(1->4)-beta-Glc-(1<->1')-Cer + GDP(3-) + H+  (Golgi apparatus)
   Genes: HGNC:4012

7. ABO blood group (transferase A, alpha 1-3-N-acetylgalactosaminyltransferase; transferase B, alpha 1-3-galactosyltransferase) (ABO5g)
   alpha-Fuc-(1->2)-[alpha-Fuc-(1->2)-beta-Gal-(1->3)-alpha-GalNAc-(1->3)]-beta-Gal-(1->4)-beta-GlcNAc-(1->3)-beta-Gal-(1->4)-beta-Glc-(1<->1')-Cer + UDP-N-acetyl-D-galactosamine(2-) → alpha-GalNAc-(1->3)-[alpha-Fuc-(1->2)]-beta-Gal-(1->3)-alpha-GalNAc-(1->3)-[alpha-Fuc-(1->2)]-beta-Gal-(1->4)-beta-GlcNAc-(1->3)-beta-Gal-(1->4)-beta-Glc-(1->1')-Cer + H+ + UDP(3-)  (Golgi apparatus)
   Genes: HGNC:79

8. fucosyltransferase 3 (galactoside 3(4)-L-fucosyltransferase, Lewis blood group included) 1 (FUT34g)
   alpha-L-Fuc-(1->2)-beta-D-Gal-(1->3)-beta-D-GlcNAc-(1->4)-beta-D-Gal-(1->4)-beta-D-Glc-(1->1')-Cer + GDP-L-fucose(2-) → Leb glycolipid + GDP(3-) + H+  (Golgi apparatus)
   Genes: HGNC:4014

9. fucosyltransferase 3 (galactoside 3(4)-L-fucosyltransferase, Lewis blood group included) 1 (FUT31g)
   Lc4Cer + GDP-L-fucose(2-) → Lea glycolipid + GDP(3-) + H+  (Golgi apparatus)
   Genes: HGNC:4014

10. UDP-GlcNAc:betaGal beta-1,3-N-acetylglucosaminyltransferase 3, Golgi apparatus (B3GNT310g)
   N-acetyl-beta-D-glucosaminyl-(1->3)-beta-D-galactosyl-(1->4)-beta-D-glucosylceramide + UDP-D-galactose(2-) → beta-D-galactosyl-(1->4)-N-acetyl-beta-D-glucosaminyl-(1->3)-beta-D-galactosyl-(1->4)-beta-D-glucosylceramide + H+ + UDP(3-)  (Golgi apparatus)
   Genes: HGNC:13528

11. UDP-GlcNAc:betaGal beta-1,3-N-acetylglucosaminyltransferase 1 (B3GNT11g)
   beta-D-galactosyl-(1->4)-N-acetyl-beta-D-glucosaminyl-(1->3)-beta-D-galactosyl-(1->4)-beta-D-glucosylceramide + UDP-N-acetyl-alpha-D-glucosamine(2-) → N-acetyl-beta-D-glucosaminyl-(1->3)-beta-D-galactosyl-(1->4)-N-acetyl-beta-D-glucosaminyl-(1->3)-beta-D-galactosyl-(1->4)-beta-D-glucosylceramide + H+ + UDP(3-)  (Golgi apparatus)
   Genes: HGNC:15629

12. UDP-GlcNAc:betaGal beta-1,3-N-acetylglucosaminyltransferase 3, Golgi apparatus (B3GNT312g)
   N-acetyl-beta-D-glucosaminyl-(1->3)-beta-D-galactosyl-(1->4)-N-acetyl-beta-D-glucosaminyl-(1->3)-beta-D-galactosyl-(1->4)-beta-D-glucosylceramide + UDP-D-galactose(2-) → beta-D-Gal-(1->4)-beta-D-GlcNAc-(1->3)-beta-D-Gal-(1->4)-beta-D-GlcNAc-(1->3)-beta-D-Gal-(1->4)-beta-D-Glc-(1<->1')-Cer + H+ + UDP(3-)  (Golgi apparatus)
   Genes: HGNC:13528

13. Galactoside 2-alpha-L-fucosyltransferase 1 (FUT16g)
   beta-D-Gal-(1->4)-beta-D-GlcNAc-(1->3)-beta-D-Gal-(1->4)-beta-D-GlcNAc-(1->3)-beta-D-Gal-(1->4)-beta-D-Glc-(1<->1')-Cer + GDP-L-fucose(2-) → alpha-L-Fuc-(1->2)-beta-D-Gal-(1->4)-beta-D-GlcNAc-(1->3)-beta-D-Gal-(1->4)-beta-D-GlcNAc-(1->3)-beta-D-Gal-(1->4)-beta-D-Glc-(1->1')-Cer + GDP(3-) + H+  (Golgi apparatus)
   Genes: HGNC:4012

14. ABO blood group (transferase A, alpha 1-3-N-acetylgalactosaminyltransferase; transferase B, alpha 1-3-galactosyltransferase) (ABO6g)
   alpha-L-Fuc-(1->2)-beta-D-Gal-(1->4)-beta-D-GlcNAc-(1->3)-beta-D-Gal-(1->4)-beta-D-GlcNAc-(1->3)-beta-D-Gal-(1->4)-beta-D-Glc-(1->1')-Cer + UDP-N-acetyl-D-galactosamine(2-) → alpha-D-GalNAc-(1->3)-[alpha-L-Fuc-(1->2)]-beta-D-Gal-(1->4)-beta-D-GlcNAc-(1->3)-beta-D-Gal-(1->4)-beta-D-GlcNAc-(1->3)-beta-D-Gal-(1->4)-beta-D-Glc-(1->1')-Cer + H+ + UDP(3-)  (Golgi apparatus)
   Genes: HGNC:79

15. UDP-GlcNAc:betaGal beta-1,3-N-acetylglucosaminyltransferase 3, Golgi apparatus (B3GNT313g)
   alpha-D-GalNAc-(1->3)-[alpha-L-Fuc-(1->2)]-beta-D-Gal-(1->4)-beta-D-GlcNAc-(1->3)-beta-D-Gal-(1->4)-beta-D-GlcNAc-(1->3)-beta-D-Gal-(1->4)-beta-D-Glc-(1->1')-Cer + UDP-D-galactose(2-) → (Gal)4 (GalNAc)1 (Glc)1 (GlcNAc)2 (LFuc)1 (Cer)1 + H+ + UDP(3-)  (Golgi apparatus)
   Genes: HGNC:13528

16. Galactoside 2-alpha-L-fucosyltransferase 1 (FUT17g)
   (Gal)4 (GalNAc)1 (Glc)1 (GlcNAc)2 (LFuc)1 (Cer)1 + GDP-L-fucose(2-) → (Gal)4 (GalNAc)1 (Glc)1 (GlcNAc)2 (LFuc)2 (Cer)1 + GDP(3-) + H+  (Golgi apparatus)
   Genes: HGNC:4012

17. ABO blood group (transferase A, alpha 1-3-N-acetylgalactosaminyltransferase; transferase B, alpha 1-3-galactosyltransferase) (ABO7g)
   (Gal)4 (GalNAc)1 (Glc)1 (GlcNAc)2 (LFuc)2 (Cer)1 + UDP-N-acetyl-D-galactosamine(2-) → Type IIIAb + H+ + UDP(3-)  (Golgi apparatus)
   Genes: HGNC:79

18. ABO blood group (transferase A, alpha 1-3-N-acetylgalactosaminyltransferase; transferase B, alpha 1-3-galactosyltransferase) (ABO8g)
   alpha-L-Fuc-(1->2)-beta-D-Gal-(1->4)-beta-D-GlcNAc-(1->3)-beta-D-Gal-(1->4)-beta-D-GlcNAc-(1->3)-beta-D-Gal-(1->4)-beta-D-Glc-(1->1')-Cer + UDP-D-galactose(2-) → (Gal)4 (Glc)1 (GlcNAc)2 (LFuc)1 (Cer)1 + H+ + UDP(3-)  (Golgi apparatus)
   Genes: HGNC:79

19. N-acetyllactosaminide beta-1,6-N-acetylglucosaminyl-transferase (GCNTg)
   beta-D-Gal-(1->4)-beta-D-GlcNAc-(1->3)-beta-D-Gal-(1->4)-beta-D-GlcNAc-(1->3)-beta-D-Gal-(1->4)-beta-D-Glc-(1<->1')-Cer + UDP-N-acetyl-alpha-D-glucosamine(2-) → beta-D-Gal-(1->4)-beta-D-GlcNAc-(1->3)-[beta-D-GlcNAc-(1->6)]-beta-D-Gal-(1->4)-beta-D-GlcNAc-(1->3)-beta-D-Gal-(1->4)-beta-D-Glc-(1<->1')-Cer + H+ + UDP(3-)  (Golgi apparatus)
   Genes: HGNC:4204

20. UDP-GlcNAc:betaGal beta-1,3-N-acetylglucosaminyltransferase 3, Golgi apparatus (B3GNT314g)
   beta-D-Gal-(1->4)-beta-D-GlcNAc-(1->3)-[beta-D-GlcNAc-(1->6)]-beta-D-Gal-(1->4)-beta-D-GlcNAc-(1->3)-beta-D-Gal-(1->4)-beta-D-Glc-(1<->1')-Cer + UDP-D-galactose(2-) → beta-D-Gal-(1->4)-beta-D-GlcNAc-(1->3)-[beta-D-Gal-(1->4)-beta-D-GlcNAc-(1->6)]-beta-D-Gal-(1->4)-beta-D-GlcNAc-(1->3)-beta-D-Gal-(1->4)-beta-D-Glc-(1<->1')-Cer + H+ + UDP(3-)  (Golgi apparatus)
   Genes: HGNC:13528

21. Galactoside 2-alpha-L-fucosyltransferase 1 (FUT18g)
   beta-D-Gal-(1->4)-beta-D-GlcNAc-(1->3)-[beta-D-Gal-(1->4)-beta-D-GlcNAc-(1->6)]-beta-D-Gal-(1->4)-beta-D-GlcNAc-(1->3)-beta-D-Gal-(1->4)-beta-D-Glc-(1<->1')-Cer + 2 GDP-L-fucose(2-) → alpha-L-Fuc-(1->2)-beta-D-Gal-(1->4)-beta-D-GlcNAc-(1->3)-[alpha-L-Fuc-(1->2)-beta-D-Gal-(1->4)-beta-D-GlcNAc-(1->6)]-beta-D-Gal-(1->4)-beta-D-GlcNAc-(1->3)-beta-D-Gal-(1->4)-beta-D-Glc-(1<->1')-Cer + 2 GDP(3-) + 2 H+  (Golgi apparatus)
   Genes: HGNC:4012

22. ABO blood group (transferase A, alpha 1-3-N-acetylgalactosaminyltransferase; transferase B, alpha 1-3-galactosyltransferase) (ABO9g)
   alpha-L-Fuc-(1->2)-beta-D-Gal-(1->4)-beta-D-GlcNAc-(1->3)-[alpha-L-Fuc-(1->2)-beta-D-Gal-(1->4)-beta-D-GlcNAc-(1->6)]-beta-D-Gal-(1->4)-beta-D-GlcNAc-(1->3)-beta-D-Gal-(1->4)-beta-D-Glc-(1<->1')-Cer + 2 UDP-D-galactose(2-) → alpha-D-Gal-(1->3)-beta-D-Gal-(1->4)-[alpha-L-Fuc-(1->3)]-beta-D-GlcNAc-(1->3)-[alpha-D-Gal-(1->3)-beta-D-Gal-(1->4)-[alpha-L-Fuc-(1->3)]-beta-D-GlcNAc-(1->6)]-beta-D-Gal-(1->4)-beta-D-GlcNAc-(1->3)-beta-D-Gal-(1->4)-beta-D-Glc-(1<->1')-Cer + 2 H+ + 2 UDP(3-)  (Golgi apparatus)
   Genes: HGNC:79

23. Galactoside 2-alpha-L-fucosyltransferase 1 (FUT14g)
   beta-D-galactosyl-(1->4)-N-acetyl-beta-D-glucosaminyl-(1->3)-beta-D-galactosyl-(1->4)-beta-D-glucosylceramide + GDP-L-fucose(2-) → Type IIH glycolipid + GDP(3-) + H+  (Golgi apparatus)
   Genes: HGNC:4012

24. ABO blood group (transferase A, alpha 1-3-N-acetylgalactosaminyltransferase; transferase B, alpha 1-3-galactosyltransferase) (ABO4g)
   Type IIH glycolipid + UDP-N-acetyl-D-galactosamine(2-) → alpha-D-GalNAc-(1->3)-[alpha-L-Fuc-(1->2)]-beta-D-Gal-(1->3)-beta-D-GlcNAc-(1->3)-beta-D-Gal-(1->4)-beta-D-Glc-(1->1')-Cer + H+ + UDP(3-)  (Golgi apparatus)
   Genes: HGNC:79

25. Alpha-(1,3)-fucosyltransferase (FUT93g)
   Type IIH glycolipid + GDP-L-fucose(2-) → alpha-L-Fuc-(1->2)-beta-D-Gal-(1->4)-[alpha-L-Fuc-(1->3)]-beta-D-GlcNAc-(1->3)-beta-D-Gal-(1->4)-beta-D-Glc-(1->1')-Cer + GDP(3-) + H+  (Golgi apparatus)
   Genes: HGNC:4020

26. Alpha-(1,3)-fucosyltransferase (FUT91g)
   beta-D-galactosyl-(1->4)-N-acetyl-beta-D-glucosaminyl-(1->3)-beta-D-galactosyl-(1->4)-beta-D-glucosylceramide + GDP-L-fucose(2-) → Lacto-N-fucopentaosyl III ceramide + GDP(3-) + H+  (Golgi apparatus)
   Genes: HGNC:4020

27. Type 2 lactosamine alpha-2,3-sialyltransferase (ST3GAL61g), EC 2.4.99.10
   CMP-N-acetyl-beta-neuraminate(2-) + beta-D-galactosyl-(1->4)-N-acetyl-beta-D-glucosaminyl-(1->3)-beta-D-galactosyl-(1->4)-beta-D-glucosylceramide → alpha-Neup5NAc-(2->3)-beta-D-Galp-(1->4)-beta-D-GlcpNAc-(1->3)-beta-D-Galp-(1->4)-beta-D-Glcp-(1<->1')-Cer + CMP(2-)  (Golgi apparatus)
   Genes: HGNC:18080

28. Alpha-(1,3)-fucosyltransferase (FUT92g)
   alpha-Neup5NAc-(2->3)-beta-D-Galp-(1->4)-beta-D-GlcpNAc-(1->3)-beta-D-Galp-(1->4)-beta-D-Glcp-(1<->1')-Cer + GDP-L-fucose(2-) → alpha-Neu5Ac-(2->3)-beta-D-Gal (1->4)-[alpha-L-Fuc-(1->3)]-beta-D-GlcNAc-(1->3)-beta-D-Gal-(1->4)-beta-D-Glc-(1<->1')-Cer + GDP(3-) + H+  (Golgi apparatus)
   Genes: HGNC:4020

Genes: HGNC:79, HGNC:15629, HGNC:13528, HGNC:15684, HGNC:4012, HGNC:4014, HGNC:4020, HGNC:4204, HGNC:18080